P3_H5 (Mvgnu/glyclact): PHAs Metabolism
Organism: an organism or community that the file does not name
4 reactions.
The model file names no subsystems; reactions are grouped by the subsystem or pathway that their identifiers have in BiGG, VMH, KEGG or MetaCyc, so a group may be only a fragment of its pathway.

reaction | equation | compartment | EC | gene rule | PMID
3HAACOAT80: 3 Hydroxyacyl ACPCoA Transacylase | (R)-3-Hydroxyoctanoyl-[acyl-carrier protein] + CoA <=> Acyl carrier protein + (R)-Hydroxyoctanoyl-CoA | cytosol | - | - | -
RECOAH3: 3 hydroxyacyl Coa dehydratase   3R  3 hydroxyoctanoyl CoA | (R)-Hydroxyoctanoyl-CoA <=> H2O + Trans-Oct-2-enoyl-CoA | cytosol | - | - | -
ACSPHAC101: R 3 Hydroxyacid Acyl CoA Synthetase  C101 | 3 Hydroxy 4Z decenic acid + ATP + CoA => 3 Hydroxy 4Z decenoyl CoA + AMP + Diphosphate | cytosol | - | - | -
RECOAH26: 3 hydroxyacyl Coa dehydratase   R  3 hydroxy  4Z  decenyl CoA | 3 Hydroxy 4Z decenoyl CoA <=> 2 trans 4 cis decadienoyl CoA + H2O | cytosol | - | - | -